Cardiolipin Biosynthesis CL(22:5(4Z,7Z,10Z,13Z,16Z)/20:2(11Z,14Z)/18:4(6Z,9Z,12Z,15Z)/22:5(7Z,10Z,13Z,16Z,19Z)) (SMP0330475)

Organism: Mus musculus
Category: Metabolite Pathway / Metabolic

Description
Cardiolipin (CL) is an important component of the inner mitochondrial membrane where it constitutes about 20% of the total lipid composition. It is essential for the optimal function of numerous enzymes that are involved in mitochondrial energy metabolism (Wikipedia). Cardiolipin biosynthesis occurs mainly in the mitochondria, but there also exists an alternative synthesis route for CDP-diacylglycerol that takes place in the endoplasmic reticulum. This second route may supplement this pathway. All membrane-localized enzymes are coloured dark green in the image. First, dihydroxyacetone phosphate (or glycerone phosphate) from glycolysis is used by the cytosolic enzyme glycerol-3-phosphate dehydrogenase [NAD(+)] to synthesize sn-glycerol 3-phosphate. Second, the mitochondrial outer membrane enzyme glycerol-3-phosphate acyltransferase esterifies an acyl-group to the sn-1 position of sn-glycerol 3-phosphate to form 1-acyl-sn-glycerol 3-phosphate (lysophosphatidic acid or LPA). Third, the enzyme 1-acyl-sn-glycerol-3-phosphate acyltransferase converts LPA into phosphatidic acid (PA or 1,2-diacyl-sn-glycerol 3-phosphate) by esterifying an acyl-group to the sn-2 position of the glycerol backbone. PA is then transferred to the inner mitochondrial membrane to continue cardiolipin synthesis. Fourth, magnesium-dependent phosphatidate cytidylyltransferase catalyzes the conversion of PA into CDP-diacylglycerol. Fifth, CDP-diacylglycerol--glycerol-3-phosphate 3-phosphatidyltransferase synthesizes phosphatidylglycerophosphate (PGP). Sixth, phosphatidylglycerophosphatase and protein-tyrosine phosphatase dephosphorylates PGP to form phosphatidylglycerol (PG). Last, cardiolipin synthase catalyzes the synthesis of cardiolipin by transferring a phosphatidyl group from a second CDP-diacylglycerol to PG. It requires a divalent metal cation cofactor.

References
PMID 3027100, PMID 3755721, PMID 3015943, PMID 1721057, PMID 16682971, PMID 16141072